One subsystem of bg11-EX_photon_e:127.48-EX_fe2_e:6.61eminus05-EX_fe3_e:6.02eminus05-deletion_IsiA_28h_mv_30Context_Model (extrevaro/e-merlin), a genome-scale metabolic model of an organism or community that the file does not name: 5 reactions and 24 genes.
The model file names no subsystems; reactions are grouped by the subsystem or pathway that their identifiers have in BiGG, VMH, KEGG or MetaCyc, so a group may be only a fragment of its pathway.

1. Copper (Cu+2) ABC transporter (periplasm), EC 3.6.3, 3.6.3.4
   H2O [cytosol] + ATP C10H12N5O13P3 [cytosol] + Copper [cytosol] => ADP C10H12N5O10P2 [cytosol] + H+ [cytosol] + Phosphate [cytosol] + Copper [thylakoid lumen]
   Genes: SGL_RS05435

2. Ammonia ireversible transport (periplasm)
   H+ [periplasm] + Ammonium [periplasm] => H+ [cytosol] + Ammonium [cytosol]
   Genes: SGL_RS03810 or SGL_RS15695 or SGL_RS16895

3. Photon transport ext
   Light [extracellular space] <=> Light [periplasm]

4. Photon transport pp
   Light [periplasm] <=> Light [cytosol]

5. Active co2 transporter facilitator (tilacoide)
   H2O [cytosol] + 3 H+ [cytosol] + Nicotinamide adenine dinucleotide phosphate - reduced [cytosol] + Plastoquinone [thylakoid lumen] + CO2 [periplasm] => Nicotinamide adenine dinucleotide phosphate [cytosol] + 3 H+ [thylakoid lumen] + Bicarbonate [cytosol] + Plastoquinol [thylakoid lumen]
   Genes: SGL_RS02610 and SGL_RS06280 and SGL_RS06285 and SGL_RS06290 and SGL_RS06295 and SGL_RS08920 and SGL_RS09745 and SGL_RS09755 and SGL_RS09760 and SGL_RS09990 and SGL_RS10725 and SGL_RS10730 and SGL_RS10735 and SGL_RS11490 and SGL_RS15190 and SGL_RS16595 and SGL_RS16985 and SGL_RS16990 and SGL_RS16995 and SGL_RS17000

Genes: SGL_RS05435, SGL_RS03810, SGL_RS15695, SGL_RS16895, SGL_RS02610, SGL_RS06280, SGL_RS06285, SGL_RS06290, SGL_RS06295, SGL_RS08920, SGL_RS09745, SGL_RS09755, SGL_RS09760, SGL_RS09990, SGL_RS10725, SGL_RS10730, SGL_RS10735, SGL_RS11490, SGL_RS15190, SGL_RS16595, SGL_RS16985, SGL_RS16990, SGL_RS16995, SGL_RS17000

Subsystem: Transport